Inositol phosphate metabolism in Salmonella enterica subsp enterica serovar Montevideo str 556152
Subsystem of AGORA2 Salmonella enterica subsp enterica serovar Montevideo str 556152, a genome-scale metabolic model of Salmonella enterica subsp enterica serovar Montevideo str 556152, version 2.01. It holds 17 reactions and 19 genes.

reaction | equation | compartment | EC | gene rule | PMID
HMR_6549: 1-Phosphatidyl-1D-Myo-Inositol-3, 4-Bisphosphate 4-Phosphohydrolase | H2O + 1-phosphatidyl-1D-myo-inositol 3,4-bisphosphate(5-) → 1-phosphatidyl-1D-myo-inositol 3-phosphate(3-) + phosphate | cytosol | 3.1.3.66 | SEEM6152_RS29735 | -
HMR_6550: Phosphatidylinositol-3, 4, 5-Trisphosphate 3-Phosphatase | H2O + 1-phosphatidyl-1D-myo-inositol 3,4-bisphosphate(5-) → 1-phosphatidyl-1D-myo-inositol 4-phosphate(3-) + phosphate | cytosol | 3.1.3.67 | WP_000106857.1 | -
PMIPPT: ATP:1-phosphatidyl-1D-myo-inositol-4-phosphate 5-phosphotransferase | ATP + 1-phosphatidyl-1D-myo-inositol 4-phosphate(3-) ⇌ ADP + H+ + phosphatidylinositol 4,5-bisphosphate | cytosol | - | WP_000983571.1 | -
PITPPH: Phosphatidylinositol-3,4,5-trisphosphate 3-phosphohydrolase | H2O + 1-phosphatidyl-1D-myo-inositol 3,4,5-trisphosphate(7-) ⇌ phosphatidylinositol 4,5-bisphosphate + phosphate | cytosol | - | WP_000948788.1 | -
MI13PP: Inositol-1, 3-Bisphosphate 3-Phosphatase | H2O + 1D-myo-Inositol 1,3-bisphosphate → 1D-myo-inositol 1-phosphate(2-) + phosphate | cytosol | 3.1.3.64 | WP_000106857.1 | -
MI1PP: Myo-Inositol 1-Phosphatase | H2O + 1D-myo-inositol 1-phosphate(2-) → myo-inositol + phosphate | cytosol | 3.1.3.25 | SEEM6152_RS37200 | -
INS2D: inositol 2 dehydrogenase | myo-inositol + NAD+ → 2-Inosose + H+ + NADH | cytosol | 1.1.1.18 | WP_000736098.1 or WP_000172704.1 | -
2INSD: 2-Inosose dehydratase | 2-Inosose → D-2,3-Diketo 4-deoxy-epi-inositol + H2O | cytosol | 4.2.1.44 | SEEM6152_RS29630 | -
DKDID: D-2,3-Diketo 4-deoxy-epi-inositol dehydratase | D-2,3-Diketo 4-deoxy-epi-inositol + H2O → 2-deoxy-5-keto-D-gluconic acid + H+ | cytosol | 3.7.1 | SEEM6152_RS29605 | -
5DGCLURI: 5-deoxy-glucuronate isomerase (EC 5.3.1.-) | 5-Deoxy glucuronic acid ⇌ 2-deoxy-5-keto-D-gluconic acid | cytosol | 5.3.1.30 | SEEM6152_RS29645 or WP_000002011.1 | -
D5KGK: 2-Deoxy-5-Keto-D-gluconate kinase | ATP + 2-deoxy-5-keto-D-gluconic acid → ADP + 6-phosphonato-5-dehydro-2-deoxy-D-gluconate(3-) + H+ | cytosol | 2.7.1.92 | SEEM6152_RS29610 and (WP_000002011.1 or SEEM6152_RS29645) | -
DKDID2: D-2,3-Dikety 4-deoxy-epi-inisitol dehydratase | D-2,3-Diketo 4-deoxy-epi-inositol + H2O → 5-Deoxy glucuronic acid + H+ | cytosol | 3.7.1.22 | SEEM6152_RS29605 or SEEM6152_RS41490 | -
MI145PK: Inositol-1, 4, 5-Trisphosphate 3-Kinase | ATP + 1D-myo-inositol 1,4,5-trisphosphate(6-) → ADP + H+ + 1D-myo-inositol 1,3,4,5-tetrakisphosphate(8-) | cytosol | - | WP_000561687.1 or SEEM6152_RS37345 | -
MI34PP: Inositol-3, 4-Bisphosphate 4-Phosphatase | H2O + 1D-myo-Inositol 3,4-bisphosphate → 1D-myo-inositol 3-phosphate(2-) + phosphate | cytosol | 3.1.3.66 | SEEM6152_RS29735 | -
MI3PP: Myo-Inositol 3-Phosphatase | H2O + 1D-myo-inositol 3-phosphate(2-) → myo-inositol + phosphate | cytosol | 3.1.3.25 | SEEM6152_RS37200 | -
MI4PP: Myo-Inositol 4-Phosphatase | H2O + 1D-myo-inositol 4-phosphate(2-) → myo-inositol + phosphate | cytosol | 3.1.3.25 | SEEM6152_RS37200 | -
MINOHPPH: myo-Inositol-hexakisphosphate 6-phosphohydrolase | H2O + myo-inositol hexakisphosphate(12-) ⇌ myo-inositol 1,3,4,5,6-pentakisphosphate(10-) + phosphate | cytosol | - | SEEM6152_RS27695 or WP_001132983.1 or SEEM6152_RS46320 or SEEM6152_RS28890 | -